EMBL GEMs Rubrobacter radiotolerans RSPS 4: Valine, leucine, and isoleucine metabolism
Organism: Rubrobacter radiotolerans RSPS 4
19 reactions and 13 genes.
The model file names no subsystems; reactions are grouped by the subsystem or pathway that their identifiers have in BiGG, VMH, KEGG or MetaCyc, so a group may be only a fragment of its pathway.

1. 3-hydroxyisobutyryl-CoA hydrolase (3HBCOAHL), EC 3.1.2.4
   H2O + (S)-3-Hydroxyisobutyryl-CoA → CoA + H+ + 3-Hydroxy-2-methylpropanoate  (cytosol)
   Genes: WP_038679932.1

2. 2-aceto-2-hydroxybutanoate synthase (ACHBS), EC 2.2.1.6
   2-Oxobutanoate + H+ + Pyruvate → (S)-2-Aceto-2-hydroxybutanoate + CO2  (cytosol)

3. Ketol-acid reductoisomerase (2-Acetolactate) (KARA2), EC 1.1.1.86
   (S)-2-Aceto-2-hydroxybutanoate + H+ + NADPH ⇌ (R)-2,3-Dihydroxy-3-methylpentanoate + NADP+  (cytosol)
   Genes: WP_038680111.1

4. Dihydroxy-acid dehydratase (2,3-dihydroxy-3-methylpentanoate) (DHAD2), EC 4.2.1.9
   (R)-2,3-Dihydroxy-3-methylpentanoate → (S)-3-Methyl-2-oxopentanoate + H2O  (cytosol)
   Genes: WP_038680775.1 or WP_038681538.1 or WP_038682157.1

5. Isoleucine transaminase (ILETA), EC 2.6.1.42
   2-Oxoglutarate + L-Isoleucine ⇌ (S)-3-Methyl-2-oxopentanoate + L-Glutamate  (cytosol)
   Genes: WP_038680109.1

6. Leucine transaminase (LEUTA), EC 2.6.1.67
   2-Oxoglutarate + L-Leucine ⇌ 4-Methyl-2-oxopentanoate + L-Glutamate  (cytosol)
   Genes: WP_038680109.1

7. Leucine transaminase (irreversible) (LEUTAi), EC 2.6.1.67
   4-Methyl-2-oxopentanoate + L-Glutamate → 2-Oxoglutarate + L-Leucine  (cytosol)
   Genes: WP_038680109.1

8. Valine transaminase (VALTA), EC 2.6.1.6
   2-Oxoglutarate + L-Valine ⇌ 3-Methyl-2-oxobutanoate + L-Glutamate  (cytosol)
   Genes: WP_038680109.1

9. 2-isopropylmalate synthase (IPPS), EC 2.3.3.13
   3-Methyl-2-oxobutanoate + Acetyl-CoA + H2O → 3-Carboxy-3-hydroxy-4-methylpentanoate + CoA + H+  (cytosol)
   Genes: WP_038680106.1 or WP_051589178.1

10. 2-isopropylmalate hydratase (IPPMIb), EC 4.2.1.33
   2-Isopropylmaleate + H2O ⇌ 3-Carboxy-3-hydroxy-4-methylpentanoate  (cytosol)
   Genes: WP_038680021.1 and WP_038680023.1

11. Valine dehydrogenase (VALDHr), EC 1.4.1.23, 1.4.1.9
   H2O + NAD+ + L-Valine ⇌ 3-Methyl-2-oxobutanoate + H+ + NADH + Ammonium  (cytosol)
   Genes: WP_038680399.1

12. L leucine dehydrogenase (LLEUDr), EC 1.4.1.9
   H2O + L-Leucine + NAD+ ⇌ 4-Methyl-2-oxopentanoate + H+ + NADH + Ammonium  (cytosol)
   Genes: WP_038680399.1

13. Acetolactate synthase (ACLS), EC 2.2.1.6
   H+ + 2 Pyruvate → (S)-2-Acetolactate + CO2  (cytosol)

14. Ketol-acid reductoisomerase (2,3-dihydroxy-3-methylbutanoate) (KARA1), EC 1.1.1.86
   (R)-2,3-Dihydroxy-3-methylbutanoate + NADP+ ⇌ (S)-2-Acetolactate + H+ + NADPH  (cytosol)
   Genes: WP_038680111.1

15. Acyl CoA dehydrogenase  isobutyryl CoA (ACOADH2), EC 1.3.99.2
   O2 + 2 Isobutyryl-CoA → 2 H2O + 2 2-Methylprop-2-enoyl-CoA  (cytosol)
   Genes: WP_051589589.1

16. Dihydroxy-acid dehydratase (2,3-dihydroxy-3-methylbutanoate) (DHAD1), EC 4.2.1.9
   (R)-2,3-Dihydroxy-3-methylbutanoate → 3-Methyl-2-oxobutanoate + H2O  (cytosol)
   Genes: WP_038680775.1 or WP_038681538.1 or WP_038682157.1

17. 3-isopropylmalate dehydrogenase (IPMD), EC 1.1.1.85
   3-Carboxy-2-hydroxy-4-methylpentanoate + NAD+ → 3-Carboxy-4-methyl-2-oxopentanoate + H+ + NADH  (cytosol)
   Genes: WP_038680103.1

18. 2-Oxo-4-methyl-3-carboxypentanoate decarboxylation (OMCDC), EC 1.1.1.85
   3-Carboxy-4-methyl-2-oxopentanoate + H+ → 4-Methyl-2-oxopentanoate + CO2  (cytosol)
   Genes: WP_038680103.1 (can also be spontaneous)

19. 3-isopropylmalate dehydratase (IPPMIa), EC 4.2.1.33
   3-Carboxy-2-hydroxy-4-methylpentanoate ⇌ 2-Isopropylmaleate + H2O  (cytosol)
   Genes: WP_038680021.1 and WP_038680023.1